One subsystem of Luo2022 - iLJ1162-genome-scale metabolic network Shewanella oneidensis MR-1 (matthew169169/aivc), a genome-scale metabolic model of Shewanella oneidensis MR-1: 181 reactions and 73 genes.
The model file names no subsystems; reactions are grouped by the subsystem or pathway that their identifiers have in BiGG, VMH, KEGG or MetaCyc, so a group may be only a fragment of its pathway.

- H2O + ATP -> ADP + Phosphate + H+ in the cytosol. ATP phosphohydrolase (protein-secreting) (EC 3.6.1.15, 3.6.1.3, 3.6.1.5), encoded by G_SO_4019.
- H2O + ATP -> ADP + Phosphate + H+ in the cytosol. ATP phosphohydrolase (protein-secreting) (EC 3.6.1.15, 3.6.1.3, 3.6.1.5), encoded by G_SO_4721.
- H2O + ATP -> ADP + Phosphate + H+ in the cytosol. ATP phosphohydrolase (protein-secreting) (EC 3.6.1.15, 3.6.1.3, 3.6.1.5), encoded by G_SO_1853.
- ATP -> PPi + H+ + cAMP in the cytosol. ATP diphosphate lyase cyclizing 3 5 cyclic AMP forming (EC 4.6.1.1), encoded by G_SO_4312.
- H2O + cAMP -> AMP + H+ in the cytosol. Adenosine 3',5'-phosphate 5'-nucleotidohydrolase (EC 3.1.4.53), encoded by G_SO_3901.
- ATP -> PPi + H+ + cAMP in the cytosol. ATP diphosphate lyase cyclizing 3 5 cyclic AMP forming (EC 4.6.1.1), encoded by G_SO_3778.
- ATP -> PPi + H+ + cAMP in the cytosol. ATP diphosphate lyase cyclizing 3 5 cyclic AMP forming (EC 4.6.1.1), encoded by G_SO_3769.
- ATP -> PPi + H+ + cAMP in the cytosol. ATP diphosphate lyase cyclizing 3 5 cyclic AMP forming (EC 4.6.1.1), encoded by G_SO_1329.
- H2O + AppppA -> 2 ADP in the cytosol. P1 P4 bis5 adenosyl tetraphosphate nucleotidebisphosphohydrolase (EC 3.6.1.41), encoded by G_SO_3641.
- ATP + AMP + H+ -> 2 ADP in the cytosol. ATP:AMP phosphotransferase (EC 2.7.4.3), encoded by G_SO_2018.
- 2 ADP -> ATP + AMP + H+ in the cytosol. ATP_AMP_phosphotransferase_c0 (reversible) (EC 2.7.4.3), encoded by G_SO_2018.
- H2O + 2 H+ + Urea -> CO2 + 2 NH3 in the cytosol. Urea amidohydrolase (EC 3.5.1.5), encoded by G_SO_0888.
- H2O + AMP -> ribose-5-phosphate + Adenine in the cytosol. AMP phosphoribohydrolase (EC 3.2.2.4), encoded by G_SO_1550.
- PRPP + Adenine -> PPi + AMP + H+ in the cytosol. AMP diphosphate phospho D ribosyltransferase (EC 2.4.2.8), encoded by G_SO_2012.
- Adenine + Ribose 1-phosphate -> Phosphate + Adenosine in the cytosol. Adenosine_phosphate_alpha_D_ribosyltransferase_c0 (reversible) (EC 2.4.2.1), encoded by G_SO_0092.
- ATP + Adenosine -> ADP + AMP + H+ in the cytosol. ATP:adenosine 5'-phosphotransferase (EC 2.7.1.74), encoded by G_SO_0413.
- H2O + Adenosine -> D-Ribose + Adenine in the cytosol. Adenosine ribohydrolase (EC 3.2.2.8), encoded by G_SO_0811.
- Adenine + Ribose 1-phosphate -> Phosphate + Adenosine in the cytosol. Adenosine_phosphate_alpha_D_ribosyltransferase_c0 (reversible) (EC 2.4.2.1), encoded by G_SO_2719.
- H2O + H+ + Adenosine -> NH3 + Inosine in the cytosol. Adenosine aminohydrolase (EC 3.5.4.4), encoded by G_SO_4731.
- ATP + Inosine -> ADP + H+ + IMP in the cytosol. ATP:inosine 5'-phosphotransferase (EC 2.7.1.73), encoded by G_SO_2020.
- H2O + IMP -> Phosphate + Inosine in the cytosol. Inosine 5'-monophosphate phosphohydrolase (EC 3.1.3.99), encoded by G_SO_2001.
- H2O + Inosine -> D-Ribose + HYXN in the cytosol. Inosine ribohydrolase (EC 3.2.2.8), encoded by G_SO_0811.
- PRPP + HYXN -> PPi + H+ + IMP in the cytosol. IMP diphosphate phospho D ribosyltransferase (EC 2.4.2.8), encoded by G_SO_0807.
- H2O + IMP -> Phosphate + Inosine in the cytosol. Inosine 5'-monophosphate phosphohydrolase (EC 3.1.3.99), encoded by G_SO_3317.
- Phosphate + Inosine -> HYXN + Ribose 1-phosphate in the cytosol. inosine phosphate alpha D ribosyltransferase (EC 2.4.2.15), encoded by G_SO_1221.
- PRPP + HYXN -> PPi + H+ + IMP in the cytosol. IMP diphosphate phospho D ribosyltransferase (EC 2.4.2.8), encoded by G_SO_3803.
- H2O + IMP -> FAICAR in the cytosol. IMP 1,2-hydrolase (decyclizing) (EC 3.5.4.10), encoded by G_SO_0442.
- FAICAR -> H2O + IMP in the cytosol. IMP_1_2_hydrolase_decyclizing_c0 (reversible) (EC 3.5.4.10), encoded by G_SO_0442.
- H2O + NAD + IMP -> NADH + H+ + XMP in the cytosol. IMP:NAD+ oxidoreductase (EC 1.1.1.205), encoded by G_SO_3293.
- NADH + H+ + XMP -> H2O + NAD + IMP in the cytosol. IMP_NAD_plus__oxidoreductase_c0 (reversible) (EC 1.1.1.205), encoded by G_SO_3293.
- H2O + NAD + IMP -> NADH + H+ + XMP in the cytosol. IMP:NAD+ oxidoreductase (EC 1.1.1.205), encoded by G_SO_0805.
- NADH + H+ + XMP -> H2O + NAD + IMP in the cytosol. IMP_NAD_plus__oxidoreductase_c0 (reversible) (EC 1.1.1.205), encoded by G_SO_0805.
- GTP + L-Aspartate + IMP -> Phosphate + GDP + 2 H+ + Adenylosuccinate in the cytosol. IMP:L-aspartate ligase (GDP-forming) (EC 6.3.4.4), encoded by G_SO_1258.
- Adenylosuccinate -> AMP + Fumarate in the cytosol. N6 1 2 dicarboxyethylAMP AMP lyase fumarate forming (EC 4.3.2.2), encoded by G_SO_2635.
- AMP + Fumarate -> Adenylosuccinate in the cytosol. N6_1_2_dicarboxyethylAMP_AMP_lyase_fumarate_forming_c0 (reversible) (EC 4.3.2.2), encoded by G_SO_2635.
- Fumarate + AICAR -> SAICAR in the cytosol. 1_5_Phosphoribosyl_5_amino_4_N_succinocarboxamide_imidazole_AMP_lyase_c0 (reversible) (EC 4.3.2.2), encoded by G_SO_2635.
- SAICAR -> Fumarate + AICAR in the cytosol. 1 5 Phosphoribosyl 5 amino 4 N succinocarboxamide imidazole AMP lyase (EC 4.3.2.2), encoded by G_SO_2635.
- 10-Formyltetrahydrofolate + AICAR -> Tetrahydrofolate + FAICAR in the cytosol. 10 Formyltetrahydrofolate 5 phosphoribosyl 5 amino 4 imidazolecarboxamide formyltransferase (EC 2.1.2.3), encoded by G_SO_0442.
- Tetrahydrofolate + FAICAR -> 10-Formyltetrahydrofolate + AICAR in the cytosol. 10_Formyltetrahydrofolate_5_phosphoribosyl_5_amino_4_imidazolecarboxamide_formyltransferase_c0 (reversible) (EC 2.1.2.3), encoded by G_SO_0442.
- 10-Formyltetrahydrofolate + GAR -> H+ + Tetrahydrofolate + N-Formyl-GAR in the cytosol. 10 Formyltetrahydrofolate 5 phosphoribosylglycinamide formyltransferase (EC 2.1.2.2), encoded by G_SO_2761.
- H2O + ATP + L-Glutamine + N-Formyl-GAR -> ADP + Phosphate + L-Glutamate + H+ + 5'-Phosphoribosylformylglycinamidine in the cytosol. 5 Phosphoribosylformylglycinamide L glutamine amido ligase ADP forming (EC 6.3.5.3), encoded by G_SO_3287.
- ATP + 5'-Phosphoribosylformylglycinamidine -> ADP + Phosphate + H+ + AIR in the cytosol. 2 Formamido N1 5 phosphoribosylacetamidine cyclo ligase ADP forming (EC 6.3.3.1), encoded by G_SO_2760.
- GTP + L-Aspartate + IMP -> Phosphate + GDP + 2 H+ + Adenylosuccinate in the cytosol. IMP:L-aspartate ligase (GDP-forming) (EC 6.3.4.4), encoded by G_SO_3937.
- ATP + NH3 + XMP -> PPi + AMP + 3 H+ + GMP in the cytosol. Xanthosine-5'-phosphate:ammonia ligase (AMP-forming) (EC 6.3.5.2), encoded by G_SO_3292.
- ATP + H+ + GMP -> ADP + GDP in the cytosol. ATP GMP phosphotransferase (EC 2.7.4.8), encoded by G_SO_0361.
- H2O + GMP -> Phosphate + Guanosine in the cytosol. Guanosine 5'-monophosphate phosphohydrolase (EC 3.1.3.5), encoded by G_SO_3317.
- ATP + Guanosine -> ADP + H+ + GMP in the cytosol. ATP guanosine 5 phosphotransferase (EC 2.7.1.73), encoded by G_SO_2020.
- H2O + GMP -> Phosphate + Guanosine in the cytosol. Guanosine 5'-monophosphate phosphohydrolase (EC 3.1.3.5), encoded by G_SO_2001.
- H2O + Guanosine -> D-Ribose + Guanine in the cytosol. Guanosine ribohydrolase (EC 3.2.2.8), encoded by G_SO_0811.
- PRPP + Guanine -> PPi + H+ + GMP in the cytosol. GMP diphosphate 5 phospho alpha D ribosyltransferase (EC 2.4.2.8), encoded by G_SO_0807.
- H2O + GMP -> Phosphate + Guanosine in the cytosol. Guanosine 5'-monophosphate phosphohydrolase (EC 3.1.3.5), encoded by G_SO_0177.
- Phosphate + Guanosine -> Guanine + Ribose 1-phosphate in the cytosol. guanosine phosphate alpha D ribosyltransferase (EC 2.4.2.15), encoded by G_SO_0092.
- PRPP + Guanine -> PPi + H+ + GMP in the cytosol. GMP diphosphate 5 phospho alpha D ribosyltransferase (EC 2.4.2.8), encoded by G_SO_3803.
- H2O + GMP -> Phosphate + Guanosine in the cytosol. Guanosine 5'-monophosphate phosphohydrolase (EC 3.1.3.5), encoded by G_SO_0372.
- Phosphate + Guanosine -> Guanine + Ribose 1-phosphate in the cytosol. guanosine phosphate alpha D ribosyltransferase (EC 2.4.2.15), encoded by G_SO_2719.
- H2O + H+ + Guanine -> NH3 + XAN in the cytosol. Guanine aminohydrolase (EC 3.5.4.3), encoded by G_SO_4731.
- PRPP + XAN -> PPi + H+ + XMP in the cytosol. XMP:pyrophosphate phosphoribosyltransferase (EC 2.4.2.8), encoded by G_SO_3803.
- H2O + ATP + L-Glutamine + XMP -> PPi + AMP + L-Glutamate + 3 H+ + GMP in the cytosol. Xanthosine-5'-phosphate:L-glutamine amido-ligase (AMP-forming) (EC 6.3.5.2), encoded by G_SO_3292.
- H2O + ATP + L-Glutamine + XMP -> PPi + AMP + L-Glutamate + 3 H+ + GMP in the cytosol. Xanthosine-5'-phosphate:L-glutamine amido-ligase (AMP-forming) (EC 6.3.5.2), encoded by G_SO_2535.
- H2O + XMP -> Phosphate + Xanthosine in the cytosol. Xanthosine 5'-phosphate phosphohydrolase (EC 3.1.3.5), encoded by G_SO_3317.
- H2O + Xanthosine -> D-Ribose + XAN in the cytosol. Xanthosine ribohydrolase (EC 3.2.2.1), encoded by G_SO_0811.
- PRPP + XAN -> PPi + H+ + XMP in the cytosol. XMP:pyrophosphate phosphoribosyltransferase (EC 2.4.2.8), encoded by G_SO_0807.
- H2O + XMP -> Phosphate + Xanthosine in the cytosol. Xanthosine 5'-phosphate phosphohydrolase (EC 3.1.3.5), encoded by G_SO_2001.
- Phosphate + Xanthosine -> XAN + Ribose 1-phosphate in the cytosol. Xanthosine:orthophosphate ribosyltransferase (EC 2.4.2.1), encoded by G_SO_0092.
- XAN + Ribose 1-phosphate -> Phosphate + Xanthosine in the cytosol. Xanthosine_orthophosphate_ribosyltransferase_c0 (reversible) (EC 2.4.2.1), encoded by G_SO_0092.
- Phosphate + Xanthosine -> XAN + Ribose 1-phosphate in the cytosol. Xanthosine:orthophosphate ribosyltransferase (EC 2.4.2.1), encoded by G_SO_1221.
- XAN + Ribose 1-phosphate -> Phosphate + Xanthosine in the cytosol. Xanthosine_orthophosphate_ribosyltransferase_c0 (reversible) (EC 2.4.2.1), encoded by G_SO_1221.
- Phosphate + Xanthosine -> XAN + Ribose 1-phosphate in the cytosol. Xanthosine:orthophosphate ribosyltransferase (EC 2.4.2.1), encoded by G_SO_2719.
- XAN + Ribose 1-phosphate -> Phosphate + Xanthosine in the cytosol. Xanthosine_orthophosphate_ribosyltransferase_c0 (reversible) (EC 2.4.2.1), encoded by G_SO_2719.
- Phosphate + Xanthosine -> XAN + Ribose 1-phosphate in the cytosol. Xanthosine:orthophosphate ribosyltransferase (EC 2.4.2.1), encoded by G_SO_1981.
- XAN + Ribose 1-phosphate -> Phosphate + Xanthosine in the cytosol. Xanthosine_orthophosphate_ribosyltransferase_c0 (reversible) (EC 2.4.2.1), encoded by G_SO_1981.
- Phosphate + Xanthosine -> XAN + Ribose 1-phosphate in the cytosol. Xanthosine:orthophosphate ribosyltransferase (EC 2.4.2.1), encoded by G_SO_4467.
- XAN + Ribose 1-phosphate -> Phosphate + Xanthosine in the cytosol. Xanthosine_orthophosphate_ribosyltransferase_c0 (reversible) (EC 2.4.2.1), encoded by G_SO_4467.
- Adenine + Ribose 1-phosphate -> Phosphate + Adenosine in the cytosol. Adenosine_phosphate_alpha_D_ribosyltransferase_c0 (reversible) (EC 2.4.2.1), encoded by G_SO_1221.
- Phosphate + Adenosine -> Adenine + Ribose 1-phosphate in the cytosol. Adenosine phosphate alpha D ribosyltransferase (EC 2.4.2.1), encoded by G_SO_0092.
- Adenine + Ribose 1-phosphate -> Phosphate + Adenosine in the cytosol. Adenosine_phosphate_alpha_D_ribosyltransferase_c0 (reversible) (EC 2.4.2.1), encoded by G_SO_4467.
- Phosphate + Adenosine -> Adenine + Ribose 1-phosphate in the cytosol. Adenosine phosphate alpha D ribosyltransferase (EC 2.4.2.1), encoded by G_SO_2719.
- Adenine + deoxyribose-1-phosphate -> Phosphate + Deoxyadenosine in the cytosol. Deoxyadenosine_orthophosphate_ribosyltransferase_c0 (reversible) (EC 2.4.2.1), encoded by G_SO_2719.
- H2O + H+ + Deoxyadenosine -> NH3 + Deoxyinosine in the cytosol. Deoxyadenosine aminohydrolase (EC 3.5.4.4), encoded by G_SO_4731.
- Phosphate + Deoxyinosine -> HYXN + deoxyribose-1-phosphate in the cytosol. Deoxyinosine:orthophosphate ribosyltransferase (EC 2.4.2.4), encoded by G_SO_0092.
- HYXN + Ribose 1-phosphate -> Phosphate + Inosine in the cytosol. inosine_phosphate_alpha_D_ribosyltransferase_c0 (reversible) (EC 2.4.2.15), encoded by G_SO_1221.
- Phosphate + Inosine -> HYXN + Ribose 1-phosphate in the cytosol. inosine phosphate alpha D ribosyltransferase (EC 2.4.2.15), encoded by G_SO_2719.
- HYXN + Ribose 1-phosphate -> Phosphate + Inosine in the cytosol. inosine_phosphate_alpha_D_ribosyltransferase_c0 (reversible) (EC 2.4.2.15), encoded by G_SO_2719.
- Phosphate + Inosine -> HYXN + Ribose 1-phosphate in the cytosol. inosine phosphate alpha D ribosyltransferase (EC 2.4.2.15), encoded by G_SO_0092.
- HYXN + Ribose 1-phosphate -> Phosphate + Inosine in the cytosol. inosine_phosphate_alpha_D_ribosyltransferase_c0 (reversible) (EC 2.4.2.15), encoded by G_SO_0092.
- Phosphate + Inosine -> HYXN + Ribose 1-phosphate in the cytosol. inosine phosphate alpha D ribosyltransferase (EC 2.4.2.15), encoded by G_SO_4467.
- HYXN + Ribose 1-phosphate -> Phosphate + Inosine in the cytosol. inosine_phosphate_alpha_D_ribosyltransferase_c0 (reversible) (EC 2.4.2.15), encoded by G_SO_4467.
- HYXN + deoxyribose-1-phosphate -> Phosphate + Deoxyinosine in the cytosol. Deoxyinosine_orthophosphate_ribosyltransferase_c0 (reversible) (EC 2.4.2.4), encoded by G_SO_0092.
- Phosphate + Deoxyinosine -> HYXN + deoxyribose-1-phosphate in the cytosol. Deoxyinosine:orthophosphate ribosyltransferase (EC 2.4.2.4), encoded by G_SO_1221.
- HYXN + deoxyribose-1-phosphate -> Phosphate + Deoxyinosine in the cytosol. Deoxyinosine_orthophosphate_ribosyltransferase_c0 (reversible) (EC 2.4.2.4), encoded by G_SO_1221.
- Phosphate + Deoxyinosine -> HYXN + deoxyribose-1-phosphate in the cytosol. Deoxyinosine:orthophosphate ribosyltransferase (EC 2.4.2.4), encoded by G_SO_2719.
- HYXN + deoxyribose-1-phosphate -> Phosphate + Deoxyinosine in the cytosol. Deoxyinosine_orthophosphate_ribosyltransferase_c0 (reversible) (EC 2.4.2.4), encoded by G_SO_2719.
- Phosphate + Deoxyinosine -> HYXN + deoxyribose-1-phosphate in the cytosol. Deoxyinosine:orthophosphate ribosyltransferase (EC 2.4.2.4), encoded by G_SO_4467.
- HYXN + deoxyribose-1-phosphate -> Phosphate + Deoxyinosine in the cytosol. Deoxyinosine_orthophosphate_ribosyltransferase_c0 (reversible) (EC 2.4.2.4), encoded by G_SO_4467.
- Guanine + deoxyribose-1-phosphate -> Phosphate + Deoxyguanosine in the cytosol. Deoxyguanosine_orthophosphate_ribosyltransferase_c0 (reversible) (EC 2.4.2.4), encoded by G_SO_2719.
- Phosphate + Deoxyguanosine -> Guanine + deoxyribose-1-phosphate in the cytosol. Deoxyguanosine:orthophosphate ribosyltransferase (EC 2.4.2.4), encoded by G_SO_2719.
- H2O + H+ + Guanine -> NH3 + XAN in the cytosol. Guanine aminohydrolase (EC 3.5.4.3), encoded by G_SO_3148.
- Guanine + deoxyribose-1-phosphate -> Phosphate + Deoxyguanosine in the cytosol. Deoxyguanosine_orthophosphate_ribosyltransferase_c0 (reversible) (EC 2.4.2.4), encoded by G_SO_1221.
- Phosphate + Deoxyguanosine -> Guanine + deoxyribose-1-phosphate in the cytosol. Deoxyguanosine:orthophosphate ribosyltransferase (EC 2.4.2.4), encoded by G_SO_1221.
- Guanine + deoxyribose-1-phosphate -> Phosphate + Deoxyguanosine in the cytosol. Deoxyguanosine_orthophosphate_ribosyltransferase_c0 (reversible) (EC 2.4.2.4), encoded by G_SO_0092.
- Phosphate + Deoxyguanosine -> Guanine + deoxyribose-1-phosphate in the cytosol. Deoxyguanosine:orthophosphate ribosyltransferase (EC 2.4.2.4), encoded by G_SO_0092.
- Guanine + deoxyribose-1-phosphate -> Phosphate + Deoxyguanosine in the cytosol. Deoxyguanosine_orthophosphate_ribosyltransferase_c0 (reversible) (EC 2.4.2.4), encoded by G_SO_4467.
- Phosphate + Deoxyguanosine -> Guanine + deoxyribose-1-phosphate in the cytosol. Deoxyguanosine:orthophosphate ribosyltransferase (EC 2.4.2.4), encoded by G_SO_4467.
- Guanine + Ribose 1-phosphate -> Phosphate + Guanosine in the cytosol. guanosine_phosphate_alpha_D_ribosyltransferase_c0 (reversible) (EC 2.4.2.15), encoded by G_SO_0092.
- Phosphate + Guanosine -> Guanine + Ribose 1-phosphate in the cytosol. guanosine phosphate alpha D ribosyltransferase (EC 2.4.2.15), encoded by G_SO_1221.
- Guanine + Ribose 1-phosphate -> Phosphate + Guanosine in the cytosol. guanosine_phosphate_alpha_D_ribosyltransferase_c0 (reversible) (EC 2.4.2.15), encoded by G_SO_2719.
- Phosphate + Guanosine -> Guanine + Ribose 1-phosphate in the cytosol. guanosine phosphate alpha D ribosyltransferase (EC 2.4.2.15), encoded by G_SO_4467.
- Guanine + Ribose 1-phosphate -> Phosphate + Guanosine in the cytosol. guanosine_phosphate_alpha_D_ribosyltransferase_c0 (reversible) (EC 2.4.2.15), encoded by G_SO_1221.
- Guanine + Ribose 1-phosphate -> Phosphate + Guanosine in the cytosol. guanosine_phosphate_alpha_D_ribosyltransferase_c0 (reversible) (EC 2.4.2.15), encoded by G_SO_4467.
- Adenine + deoxyribose-1-phosphate -> Phosphate + Deoxyadenosine in the cytosol. Deoxyadenosine_orthophosphate_ribosyltransferase_c0 (reversible) (EC 2.4.2.1), encoded by G_SO_1221.
- Phosphate + Deoxyadenosine -> Adenine + deoxyribose-1-phosphate in the cytosol. Deoxyadenosine:orthophosphate ribosyltransferase (EC 2.4.2.1), encoded by G_SO_2719.
- Adenine + deoxyribose-1-phosphate -> Phosphate + Deoxyadenosine in the cytosol. Deoxyadenosine_orthophosphate_ribosyltransferase_c0 (reversible) (EC 2.4.2.1), encoded by G_SO_0092.
- Phosphate + Deoxyadenosine -> Adenine + deoxyribose-1-phosphate in the cytosol. Deoxyadenosine:orthophosphate ribosyltransferase (EC 2.4.2.1), encoded by G_SO_1221.
- Adenine + deoxyribose-1-phosphate -> Phosphate + Deoxyadenosine in the cytosol. Deoxyadenosine_orthophosphate_ribosyltransferase_c0 (reversible) (EC 2.4.2.1), encoded by G_SO_4467.
- Phosphate + Deoxyadenosine -> Adenine + deoxyribose-1-phosphate in the cytosol. Deoxyadenosine:orthophosphate ribosyltransferase (EC 2.4.2.1), encoded by G_SO_0092.
- Phosphate + Deoxyadenosine -> Adenine + deoxyribose-1-phosphate in the cytosol. Deoxyadenosine:orthophosphate ribosyltransferase (EC 2.4.2.1), encoded by G_SO_4467.
- Phosphate + Adenosine -> Adenine + Ribose 1-phosphate in the cytosol. Adenosine phosphate alpha D ribosyltransferase (EC 2.4.2.1), encoded by G_SO_1221.
- Phosphate + Adenosine -> Adenine + Ribose 1-phosphate in the cytosol. Adenosine phosphate alpha D ribosyltransferase (EC 2.4.2.1), encoded by G_SO_4467.
- H2O + XMP -> Phosphate + Xanthosine in the cytosol. Xanthosine 5'-phosphate phosphohydrolase (EC 3.1.3.5), encoded by G_SO_0177.
- H2O + AMP -> Phosphate + Adenosine in the cytosol. Adenosine 5'-monophosphate phosphohydrolase (EC 3.1.3.5), encoded by G_SO_2001.
- H2O + AMP -> Phosphate + Adenosine in the cytosol. Adenosine 5'-monophosphate phosphohydrolase (EC 3.1.3.5), encoded by G_SO_3317.
- H2O + AMP -> Phosphate + Adenosine in the cytosol. Adenosine 5'-monophosphate phosphohydrolase (EC 3.1.3.5), encoded by G_SO_0177.
- H2O + AMP -> Phosphate + Adenosine in the cytosol. Adenosine 5'-monophosphate phosphohydrolase (EC 3.1.3.5), encoded by G_SO_0372.
- H2O + AMP -> Phosphate + Adenosine in the cytosol. Adenosine 5'-monophosphate phosphohydrolase (EC 3.1.3.5), encoded by G_SO_3435.
- H2O + AMP -> Phosphate + Adenosine in the periplasm. Adenosine 5'-monophosphate phosphohydrolase (EC 3.1.3.5), no gene assigned.
- ATP + GDP -> ADP + GTP in the cytosol. ATP GDP phosphotransferase (EC 2.7.4.6), encoded by G_SO_2274.
- ADP + GDP -> ATP + H+ + GMP in the cytosol. ATP_GMP_phosphotransferase_c0 (reversible) (EC 2.7.4.8), encoded by G_SO_0361.
- H2O + GTP -> Phosphate + GDP + H+ in the cytosol. GTP phosphohydrolase (vesicle-releasing) (EC 3.6.5.6), encoded by G_SO_1356.
- H2O + GTP -> PPi + 2 H+ + GMP in the cytosol. GTP diphosphohydrolase (diphosphate-forming) (EC 3.6.1.9), encoded by G_SO_4250.
- H2O + GTP -> PPi + 2 H+ + GMP in the cytosol. GTP diphosphohydrolase (diphosphate-forming) (EC 3.6.1.9), encoded by G_SO_4095.
- H2O + GTP -> PPi + 2 H+ + GMP in the cytosol. GTP diphosphohydrolase (diphosphate-forming) (EC 3.6.1.9), encoded by G_SO_0410.
- H2O + GTP -> PPi + 2 H+ + GMP in the cytosol. GTP diphosphohydrolase (diphosphate-forming) (EC 3.6.1.9), encoded by G_SO_3442.
- H2O + GTP -> PPi + 2 H+ + GMP in the cytosol. GTP diphosphohydrolase (diphosphate-forming) (EC 3.6.1.9), encoded by G_SO_2840.
- ATP + GTP -> AMP + 2 H+ + Guanosine 5'-triphosphate,3'-diphosphate in the cytosol. ATP GTP 3 diphosphotransferase (EC 2.7.6.5), encoded by G_SO_3455.
- H2O + Guanosine 5'-triphosphate,3'-diphosphate -> Phosphate + H+ + Guanosine 3',5'-bis(diphosphate) in the cytosol. Guanosine 3'-diphosphate 5'-triphosphate 5'-phosphohydrolase (EC 3.6.1.40), encoded by G_SO_0408.
- H2O + Guanosine 3',5'-bis(diphosphate) -> PPi + GDP in the cytosol. guanosine 3 5 bisdiphosphate 3 diphosphohydrolase (EC 3.1.7.2), encoded by G_SO_0359.
- H2O + Guanosine 3',5'-bis(diphosphate) -> PPi + GDP in the cytosol. guanosine 3 5 bisdiphosphate 3 diphosphohydrolase (EC 3.1.7.2), encoded by G_SO_3455.
- H2O + Guanosine 5'-triphosphate,3'-diphosphate -> Phosphate + H+ + Guanosine 3',5'-bis(diphosphate) in the cytosol. Guanosine 3'-diphosphate 5'-triphosphate 5'-phosphohydrolase (EC 3.6.1.40), encoded by G_SO_2185.
- ATP + GTP -> AMP + 2 H+ + Guanosine 5'-triphosphate,3'-diphosphate in the cytosol. ATP GTP 3 diphosphotransferase (EC 2.7.6.5), encoded by G_SO_0359.
- ATP + IDP -> ADP + ITP in the cytosol. ATP IDP phosphotransferase (EC 2.7.4.6), encoded by G_SO_2274.
- H2O + ITP -> PPi + 2 H+ + IMP in the cytosol. Inosine 5'-triphosphate pyrophosphohydrolase (EC 3.6.1.9), encoded by G_SO_4250.
- H2O + ITP -> PPi + 2 H+ + IMP in the cytosol. Inosine 5'-triphosphate pyrophosphohydrolase (EC 3.6.1.9), encoded by G_SO_4095.
- H2O + ADPribose -> AMP + 2 H+ + ribose-5-phosphate in the cytosol. ADPribose ribophosphohydrolase (EC 3.6.1.-, 3.6.1.13, 3.6.1.21), encoded by G_SO_3903.
- H2O + ADPribose -> AMP + 2 H+ + ribose-5-phosphate in the cytosol. ADPribose ribophosphohydrolase (EC 3.6.1.-, 3.6.1.13, 3.6.1.21), encoded by G_SO_0190 and G_SO_2631.
- H2O + ADPribose -> AMP + 2 H+ + ribose-5-phosphate in the cytosol. ADPribose ribophosphohydrolase (EC 3.6.1.-, 3.6.1.13, 3.6.1.21), encoded by G_SO_1331.
- H2O + L-Glutamine + PRPP -> PPi + L-Glutamate + H+ + 5-Phosphoribosylamine in the cytosol. 5 phosphoribosylamine diphosphate phospho alpha D ribosyltransferase glutamate amidating (EC 2.4.2.14), encoded by G_SO_3064 and G_SO_3021.
- ATP + Glycine + 5-Phosphoribosylamine -> ADP + Phosphate + H+ + GAR in the cytosol. 5-Phospho-D-ribosylamine:glycine ligase (ADP-forming) (EC 6.3.4.13), encoded by G_SO_0441.
- H2O + cGMP -> H+ + GMP in the cytosol. Guanosine 3',5'-cyclic phosphate 5'-nucleotidohydrolase (EC 3.1.4.35), encoded by G_SO_3901.
- ATP + H+ + dAMP -> ADP + dADP in the cytosol. ATP dAMP phosphotransferase (EC 2.7.4.3), encoded by G_SO_2018.
- ATP + dADP -> ADP + dATP in the cytosol. ATP dADP phosphotransferase (EC 2.7.4.6), encoded by G_SO_2274.
- H2O + dAMP -> Phosphate + Deoxyadenosine in the cytosol. 2'-Deoxyadenosine 5'-monophosphate phosphohydrolase (EC 3.1.3.89), encoded by G_SO_3317.
- H2O + dAMP -> Phosphate + Deoxyadenosine in the cytosol. 2'-Deoxyadenosine 5'-monophosphate phosphohydrolase (EC 3.1.3.89), encoded by G_SO_2001.
- H2O + 2',3'-Cyclic AMP -> H+ + 3'-AMP in the cytosol. 2',3'-Cyclic AMP 3'-nucleotidohydrolase (EC 3.1.4.16), encoded by G_SO_3565.
- H2O + 3'-AMP -> Phosphate + Adenosine in the cytosol. 3'-Adenosine monophosphate phosphohydrolase (EC 3.1.3.6), no gene assigned.
- H+ + 5'-Phosphoribosyl-4-carboxy-5-aminoimidazole -> CO2 + AIR in the cytosol. 1-(5-Phospho-D-ribosyl)-5-amino-4-imidazolecarboxylate carboxy-lyase (EC 4.1.1.21), encoded by G_SO_3555 and G_SO_3554.
- ATP + L-Aspartate + 5'-Phosphoribosyl-4-carboxy-5-aminoimidazole -> ADP + Phosphate + 2 H+ + SAICAR in the cytosol. 1 5 Phosphoribosyl 5 amino 4 carboxyimidazole L aspartate ligase ADP forming (EC 6.3.2.6), encoded by G_SO_4066 and G_SO_2760.
- H2O + 2 H+ + 5-Ureido-4-imidazole carboxylate -> CO2 + NH3 + 5-Amino-4-imidazole carboxylate in the cytosol. rxn03323 (EC 3.5.3.-), encoded by G_SO_0887.
- H2O + 2',3'-Cyclic GMP -> H+ + Gp in the cytosol. 2',3'-Cyclic GMP 3'-nucleotidohydrolase (EC 3.1.4.16), encoded by G_SO_3565.
- H2O + Gp -> Phosphate + Guanosine in the cytosol. Guanosine 3'-phosphate phosphohydrolase (EC 3.1.3.6), no gene assigned.
- H2O + Ureidoglycine -> NH3 + Ureidoglycolate in the cytosol. Ureidoglycine aminohydrolase (EC 3.5.3.-, 3.5.3.26), encoded by G_SO_0887.
- H2O + 5-Hydroxyisourate -> H+ + 5-Hydroxy-2-oxo-4-ureido-2,5-dihydro-1H-imidazole-5-carboxylate in the cytosol. 5-Hydroxyisourate amidohydrolase (EC 3.5.2.17), encoded by G_SO_3695.
- H+ + 5-Hydroxy-2-oxo-4-ureido-2,5-dihydro-1H-imidazole-5-carboxylate -> CO2 + (R)-Allantoin in the cytosol. rxn04457, encoded by unknown gene.
- ADP + trdrd -> H2O + dADP + trdox in the cytosol. 2 Deoxyadenosine 5 diphosphate oxidized thioredoxin 2 oxidoreductase (EC 1.17.4.1), encoded by G_SO_2416.
- ADP + trdrd -> H2O + dADP + trdox in the cytosol. 2 Deoxyadenosine 5 diphosphate oxidized thioredoxin 2 oxidoreductase (EC 1.17.4.1), encoded by G_SO_2415.
- ATP + trdrd -> H2O + dATP + trdox in the cytosol. 2 Deoxyadenosine 5 triphosphate oxydized thioredoxin 2 oxidoreductase (EC 1.17.4.2), encoded by G_SO_2834.
- GDP + trdrd -> H2O + dGDP + trdox in the cytosol. 2 Deoxyguanosine 5 diphosphate oxidized thioredoxin 2 oxidoreductase (EC 1.17.4.1), encoded by G_SO_2416.
- ATP + dGDP -> ADP + dGTP in the cytosol. ATP dGDP phosphotransferase (EC 2.7.4.6), encoded by G_SO_2274.
- H2O + dGTP -> PPi + 2 H+ + dGMP in the cytosol. 2'-Deoxyguanosine 5'-triphosphate diphosphohydrolase (EC 3.6.1.9), encoded by G_SO_4250.
- H2O + dGMP -> Phosphate + Deoxyguanosine in the cytosol. 2'-Deoxyguanosine 5'-monophosphate phosphohydrolase (EC 3.1.3.89), encoded by G_SO_2001.
- H2O + dGMP -> Phosphate + Deoxyguanosine in the cytosol. 2'-Deoxyguanosine 5'-monophosphate phosphohydrolase (EC 3.1.3.89), encoded by G_SO_3317.
- ATP + H+ + dGMP -> ADP + dGDP in the cytosol. ATP:(d)GMP phosphotransferase (EC 2.7.4.8), encoded by G_SO_0361.
- ADP + dGDP -> ATP + H+ + dGMP in the cytosol. ATP_dGMP_phosphotransferase_c0 (reversible) (EC 2.7.4.8), encoded by G_SO_0361.
- H2O + dGTP -> PPi + 2 H+ + dGMP in the cytosol. 2'-Deoxyguanosine 5'-triphosphate diphosphohydrolase (EC 3.6.1.9), encoded by G_SO_4095.
- H2O + dGTP -> PPi + 2 H+ + dGMP in the cytosol. 2'-Deoxyguanosine 5'-triphosphate diphosphohydrolase (EC 3.6.1.9), encoded by G_SO_0410.
- H2O + dGTP -> PPi + 2 H+ + dGMP in the cytosol. 2'-Deoxyguanosine 5'-triphosphate diphosphohydrolase (EC 3.6.1.9), encoded by G_SO_3442.
- H2O + dGTP -> H+ + Deoxyguanosine + Triphosphate in the cytosol. dGTP triphosphohydrolase (EC 3.1.5.1), encoded by G_SO_2485.
- GDP + trdrd -> H2O + dGDP + trdox in the cytosol. 2 Deoxyguanosine 5 diphosphate oxidized thioredoxin 2 oxidoreductase (EC 1.17.4.1), encoded by G_SO_2415.
- GTP + trdrd -> H2O + dGTP + trdox in the cytosol. 2 Deoxyguanosine 5 triphosphate oxydized thioredoxin 2 oxidoreductase (EC 1.17.4.2), encoded by G_SO_2834.
- H2O + 3-phosphoadenylylsulfate -> Adenosine 3-5-bisphosphate + Sulfate + 2 H+ in the cytosol. 3'-phosphoadenylyl-sulfate sulfohydrolase (EC 3.6.2.2), encoded by G_SO_3442.
- ATP + Sulfate -> PPi + APS in the cytosol. ATP:sulfate adenylyltransferase (EC 2.7.7.4), encoded by G_SO_3727 and G_SO_3726.
- ATP + APS -> ADP + 3-phosphoadenylylsulfate + H+ in the cytosol. ATP:adenylylsulfate 3'-phosphotransferase (EC 2.7.1.25), encoded by G_SO_3723.

Subsystem: Purine metabolism